1946528.0 (lanl/friendlyNets): Fatty acid biosynthesis
Organism: Fibrobacter sp. UBA1765
28 reactions and 16 genes.
The model file names no subsystems; reactions are grouped by the subsystem or pathway that their identifiers have in BiGG, VMH, KEGG or MetaCyc, so a group may be only a fragment of its pathway.

reaction | equation | compartment | EC | gene rule | PMID
(3R)-3-Hydroxybutanoyl-[acyl-carrier-protein] hydro-lyase | (R)-3-Hydroxyoctanoyl-[acyl-carrier protein] ⇌ (2E)-Octenoyl-[acp] + H2O | cytosol | 2.3.1.85, 2.3.1.86, 4.2.1.58 | MCR5028646.1 or MCR5028451.1 | -
Octanoyl-[acyl-carrier protein]:malonyl-CoA C-acyltransferase(decarboxylating, oxoacyl- and enoyl-reducing and thioester-hydrolysing) | NADPH + H+ + (2E)-Octenoyl-[acp] → NADP + Octanoyl-ACP | cytosol | 1.3.1.10, 1.3.1.39, 2.3.1.85 | - | -
Octanoyl-[acyl-carrier protein]:malonyl-[acyl-carrier-protein] C-acyltransferase (decarboxylating) | Octanoyl-ACP + Malonyl-acyl-carrierprotein- → CO2 + 3-oxodecanoyl-acp + ACP | cytosol | 2.3.1.179, 2.3.1.180, 2.3.1.41 | MCR5027885.1 or MCR5028644.1 or MCR5029797.1 or MCR5028362.1 | -
(3R)-3-Hydroxydecanoyl-[acyl-carrier-protein]:NADP+ oxidoreductase | (R)-3-Hydroxydecanoyl-[acyl-carrier protein] + NADP ⇌ 3-oxodecanoyl-acp + NADPH + H+ | cytosol | 1.1.1.100, 2.3.1.85, 2.3.1.86 | MCR5028360.1 or MCR5029403.1 | -
[Acyl-carrier-protein] acetyltransferase | hexadecanoyl-acp + CoA + H+ ⇌ Palmitoyl-CoA + ACP | cytosol | - | MCR5029404.1 | -
Malonyl-CoA:[acyl-carrier-protein] S-malonyltransferase | H+ + Malonyl-CoA + ACP ⇌ CoA + Malonyl-acyl-carrierprotein- | cytosol | 2.3.1.39, 2.3.1.85, 2.3.1.86 | MCR5028371.1 or MCR5028370.1 or MCR5028643.1 or MCR5029402.1 or MCR5029404.1 | -
butyryl-[acyl-carrier protein]:malonyl-[acyl-carrier-protein] C-acyltransferase (decarboxylating) | Butyryl-ACP + Malonyl-acyl-carrierprotein- → 3-Oxohexanoyl-[acp] + CO2 + ACP | cytosol | 2.3.1.179, 2.3.1.180, 2.3.1.41 | MCR5028359.1 or MCR5027885.1 or MCR5028644.1 or MCR5029797.1 or MCR5028362.1 | -
(3R)-3-Hydroxyhexanoyl-[acyl-carrier-protein]:NADP+ oxidoreductase | D-3-Hydroxyhexanoyl-[acp] + NADP ⇌ NADPH + 3-Oxohexanoyl-[acp] | cytosol | 1.1.1.100, 2.3.1.85, 2.3.1.86 | MCR5028360.1 or MCR5029403.1 | -
acetyl-CoA:[acyl-carrier-protein] S-acetyltransferase | Acetyl-CoA + ACP ⇌ CoA + Acetyl-ACP | cytosol | 2.3.1.179, 2.3.1.180, 2.3.1.38 | MCR5028371.1 or MCR5028370.1 or MCR5028643.1 or MCR5029402.1 | -
Acyl-[acyl-carrier-protein]:malonyl-[acyl-carrier-protein] C-acyltransferase (decarboxylating) | Acetyl-ACP + Malonyl-acyl-carrierprotein- → Acetoacetyl-ACP + CO2 + ACP | cytosol | 2.3.1.179, 2.3.1.180, 2.3.1.41 | MCR5028359.1 or MCR5027885.1 or MCR5028644.1 or MCR5029797.1 or MCR5028362.1 | -
(3R)-3-Hydroxybutanoyl-[acyl-carrier protein]:NADP+ oxidoreductase | NADP + (R)-3-Hydroxybutanoyl-[acyl-carrier protein] ⇌ NADPH + Acetoacetyl-ACP | cytosol | 1.1.1.100, 2.3.1.85, 2.3.1.86 | MCR5028360.1 or MCR5029403.1 | -
hexanoyl-[acyl-carrier protein]:malonyl-[acyl-carrier-protein] C-acyltransferase (decarboxylating) | Hexanoyl-ACP + H+ + Malonyl-acyl-carrierprotein- → 3-oxooctanoyl-acp + CO2 + ACP | cytosol | 2.3.1.179, 2.3.1.180, 2.3.1.41 | MCR5028359.1 or MCR5027885.1 or MCR5028644.1 or MCR5029797.1 or MCR5028362.1 | -
(3R)-3-Hydroxyoctanoyl-[acyl-carrier-protein]:NADP+ oxidoreductase | NADP + (R)-3-Hydroxyoctanoyl-[acyl-carrier protein] ⇌ NADPH + H+ + 3-oxooctanoyl-acp | cytosol | 1.1.1.100, 2.3.1.85, 2.3.1.86 | MCR5028360.1 or MCR5029403.1 | -
Decanoyl-[acyl-carrier protein]:malonyl-[acyl-carrier-protein] C-acyltransferase (decarboxylating) | Decanoyl-ACP + Malonyl-acyl-carrierprotein- → 3-oxododecanoyl-acp + CO2 + ACP | cytosol | 2.3.1.179, 2.3.1.180, 2.3.1.41 | MCR5027885.1 or MCR5028644.1 or MCR5029797.1 or MCR5028362.1 | -
(3R)-3-Hydroxydodecanoyl-[acyl-carrier-protein]:NADP+ oxidoreductase | D-3-Hydroxydodecanoyl-[acp] + NADP ⇌ NADPH + 3-oxododecanoyl-acp | cytosol | 1.1.1.100, 2.3.1.85, 2.3.1.86 | MCR5029403.1 | -
dodecanoyl-[acyl-carrier-protein]:malonyl-[acyl-carrier-protein] C-acyltransferase (decarboxylating) | Dodecanoyl-ACP + Malonyl-acyl-carrierprotein- → 3-oxotetradecanoyl-acp + CO2 + ACP | cytosol | 2.3.1.179, 2.3.1.180, 2.3.1.41 | MCR5027885.1 or MCR5028644.1 or MCR5029797.1 or MCR5028362.1 | -
(3R)-3-Hydroxytetradecanoyl-[acyl-carrier-protein]:NADP+ oxidoreductase | NADP + HMA ⇌ NADPH + 3-oxotetradecanoyl-acp | cytosol | 1.1.1.100, 2.3.1.85, 2.3.1.86 | MCR5029403.1 | -
Tetradecanoyl-[acyl-carrier protein]:malonyl-[acyl-carrier-protein] C-acyltransferase (decarboxylating) | Myristoyl-ACP + Malonyl-acyl-carrierprotein- → CO2 + 3-oxohexadecanoyl-acp + ACP | cytosol | 2.3.1.179, 2.3.1.180, 2.3.1.41 | MCR5028359.1 or MCR5027885.1 or MCR5028644.1 or MCR5029797.1 or MCR5028362.1 | -
(3R)-3-Hydroxypalmitoyl-[acyl-carrier-protein]:NADP+ oxidoreductase | R-3-hydroxypalmitoyl-acyl-carrierprotein- + NADP ⇌ 3-oxohexadecanoyl-acp + NADPH | cytosol | 1.1.1.100, 2.3.1.85, 2.3.1.86 | MCR5028360.1 or MCR5029403.1 | -
(3R)-3-Hydroxybutanoyl-[acyl-carrier-protein] hydro-lyase | (R)-3-Hydroxybutanoyl-[acyl-carrier protein] ⇌ But-2-enoyl-[acyl-carrier protein] + H2O | cytosol | 4.2.1.58 | MCR5028646.1 or MCR5028451.1 | -
(3R)-3-Hydroxybutanoyl-[acyl-carrier-protein] hydro-lyase | D-3-Hydroxyhexanoyl-[acp] ⇌ (2E)-Hexenoyl-[acp] + H2O | cytosol | 2.3.1.85, 2.3.1.86, 4.2.1.58 | MCR5028646.1 or MCR5028451.1 | -
Hexanoyl-[acyl-carrier protein]:malonyl-CoA C-acyltransferase(decarboxylating, oxoacyl- and enoyl-reducing) | NADH + H+ + (2E)-Hexenoyl-[acp] → NAD + Hexanoyl-ACP | cytosol | 1.3.1.9, 2.3.1.86 | - | -
Palmitate:CoA ligase (AMP-forming) | ATP + CoA + Palmitate → PPi + AMP + H+ + Palmitoyl-CoA | cytosol | 6.2.1.3 | MCR5027859.1 | -
(3R)-3-Hydroxybutanoyl-[acyl-carrier-protein] hydro-lyase | D-3-Hydroxydodecanoyl-[acp] ⇌ (2E)-Dodecenoyl-[acp] + H2O | cytosol | 2.3.1.85, 2.3.1.86, 4.2.1.58 | MCR5028646.1 or MCR5028451.1 | -
Dodecanoyl-[acyl-carrier protein]:malonyl-CoA C-acyltransferase(decarboxylating, oxoacyl- and enoyl-reducing) | NADH + 2 H+ + (2E)-Dodecenoyl-[acp] → NAD + Dodecanoyl-ACP | cytosol | 1.3.1.9, 2.3.1.86 | - | -
Acetyl-CoA:carbon-dioxide ligase (ADP-forming) | ATP + Acetyl-CoA + H2CO3 → ADP + Phosphate + H+ + Malonyl-CoA | cytosol | 6.4.1.2 | MCR5029159.1 | -
(3R)-3-Hydroxypalmitoyl-[acyl-carrier-protein] hydro-lyase | R-3-hydroxypalmitoyl-acyl-carrierprotein- ⇌ (2E)-Hexadecenoyl-[acp] + H2O | cytosol | 2.3.1.85, 2.3.1.86, 4.2.1.61 | MCR5028646.1 or MCR5028451.1 | -
Decanoyl-[acyl-carrier protein]:malonyl-CoA C-acyltransferase(decarboxylating, oxoacyl- and enoyl-reducing) | (2E)-Decenoyl-[acp] + NADH + 2 H+ → NAD + Decanoyl-ACP | cytosol | 1.3.1.9, 2.3.1.86 | - | -